CoA synthesis in Staphylococcus pseudintermedius HKU10 03
Subsystem of AGORA2 Staphylococcus pseudintermedius HKU10 03, a genome-scale metabolic model of Staphylococcus pseudintermedius HKU10 03, version 2.01. It holds 12 reactions and 15 genes.

reaction | equation | compartment | EC | gene rule | PMID
ACPS1: acyl-carrier protein synthase | apoprotein + CoA => acyl carrier protein + H+ + adenosine 3,5-bismonophosphate(4-) | cytosol | 2.7.8.7 | SPSINT_RS08900 or (SPSINT_RS00500 or WP_015728560.1) | -
r0578: ATP:Pantothenate 4-Phosphotransferase | ATP + pantetheine <=> ADP + H+ + Pantetheine 4-phosphate | cytosol | 2.7.1.33 | 937773.3.1798_8.peg | -
PTPAT: Phosphopantetheine Adenylyltransferase (Ec 2.7.7.3) | ATP + H+ + Pantetheine 4-phosphate => Dephospho-CoA + Diphosphate | cytosol | - | 937773.3.831_15.peg | -
DPCOAK: Dephospho Coenzyme A Kinase | ATP + Dephospho-CoA => ADP + CoA + H+ | cytosol | 2.7.1.24 | 937773.3.1445_12.peg | -
2DHPL: 2 dehydropantoate formaldehyde lyase 3 methyl 2 oxobutanoate forming | 2-Dehydropantoate <=> 3-methyl-2-oxobutanoate + formaldehyde | cytosol | - | SPSINT_RS04000 | -
MOHMT: 3-methyl-2-oxobutanoate hydroxymethyltransferase | 3-methyl-2-oxobutanoate + H2O + 5,10-Methylenetetrahydrofolate => 2-Dehydropantoate + 5,6,7,8-Tetrahydrofolate | cytosol | 2.1.2.11 | 937773.3.96.peg | -
DPR: 2-dehydropantoate 2-reductase | 2-Dehydropantoate + H+ + NADPH => NADP+ + (R)-Pantoate | cytosol | 1.1.1.169 | 937773.3.2256.peg or 937773.3.251.peg or 937773.3.254.peg or 937773.3.95.peg | -
PANTS: pantothenate synthase | beta-alanine + ATP + (R)-Pantoate => AMP + H+ + (R)-Pantothenate + Diphosphate | cytosol | 6.3.2.1 | 937773.3.97.peg | -
PNTK: Pantothenate Kinase | ATP + (R)-Pantothenate => D-4-Phosphopantothenate + ADP + H+ | cytosol | 2.7.1.33 | 937773.3.1798_8.peg | -
PPNCL3: Phosphopantothenate-Cysteine Ligase | D-4-Phosphopantothenate + ATP + L-cysteine => N-((R)-4-Phosphopantothenoyl)-L-cysteine + AMP + H+ + Diphosphate | cytosol | 6.3.2.-, 6.3.2.5 | SPSINT_RS04680 | -
PPCDC: Phosphopantothenoylcysteine Decarboxylase | N-((R)-4-Phosphopantothenoyl)-L-cysteine + H+ => CO2 + Pantetheine 4-phosphate | cytosol | 4.1.1.36 | 937773.3.916.peg | -
r0671: (R)-4-Phosphopantothenate:L-Cysteine Ligase Ec:6.3.2.5 | D-4-Phosphopantothenate + CTP + L-cysteine => N-((R)-4-Phosphopantothenoyl)-L-cysteine + CMP + H+ + Diphosphate | cytosol | 6.3.2.5 | 937773.3.916.peg | -